Pyrimidine metabolism in Alistipes inops == Tidjanibacter massiliensis (metagenomic species pangenome msp_0230)
Subsystem of Gut microbiome atlas model msp_0230, a genome-scale metabolic model of Alistipes inops == Tidjanibacter massiliensis (metagenomic species pangenome msp_0230). It holds 48 reactions.
The model file names no subsystems; reactions are grouped by the subsystem or pathway that their identifiers have in BiGG, VMH, KEGG or MetaCyc, so a group may be only a fragment of its pathway.

1. rxn00107, EC 2.7.4.6
   ATP + 2'-Deoxy-5-hydroxymethylcytidine-5'-diphosphate <-> ADP + 2'-Deoxy-5-hydroxymethylcytidine-5'-triphosphate  (cytosol)

2. ATP:nucleoside-diphosphate phosphatransferase (rxn00117), EC 2.7.4.6
   ATP + UDP <-> ADP + UTP  (cytosol)

3. UTP:cytidine 5'-phosphotransferase (rxn00368), EC 2.7.1.48
   UTP + Cytidine -> UDP + CMP  (cytosol)

4. UTP:ammonia ligase(ADP-forming) (rxn00410), EC 6.3.4.2
   ATP + NH3 + UTP <-> ADP + Phosphate + CTP + 2 H+  (cytosol)

5. ATP:nucleoside-diphosphate phosphatransferase (rxn00409), EC 2.7.4.6
   ATP + CDP <-> ADP + CTP  (cytosol)

6. UTP:ammonia ligase(ADP-forming) (rxn00412), EC 6.3.4.2
   H2O + ATP + L-Glutamine + UTP -> ADP + Phosphate + L-Glutamate + CTP + 2 H+  (cytosol)

7. UTP:uridine 5'-phosphotransferase (rxn00712), EC 2.7.1.48
   UTP + Uridine -> UDP + UMP  (cytosol)

8. ATP:nucleoside-phosphate phosphotransferase (rxn00119), EC 2.7.4.4, 2.7.4.14, 2.7.4.22, 2.7.4.-
   ATP + UMP <-> ADP + UDP  (cytosol)

9. Uridine 5'-monophosphate phosphohydrolase (rxn00708), EC 3.1.3.5, 3.1.3.5
   H2O + UMP -> Phosphate + H+ + Uridine  (cytosol)

10. ATP:uridine 5'-phosphotransferase (rxn00709), EC 2.7.1.48
   ATP + Uridine -> ADP + UMP  (cytosol)

11. Orotidine-5'-phosphate carboxy-lyase (rxn00710), EC 4.1.1.23
   H+ + Orotidylic acid <-> CO2 + UMP  (cytosol)

12. GTP:uridine 5'-phosphotransferase (rxn00713), EC 2.7.1.48
   GTP + Uridine -> GDP + UMP  (cytosol)

13. ITP:uridine 5'-phosphotransferase (rxn00715), EC 2.7.1.48
   ITP + Uridine -> IDP + UMP  (cytosol)

14. Uridine:orthophosphate ribosyltransferase (rxn01366), EC 2.4.2.2, 2.4.2.3
   Phosphate + H+ + Uridine <-> Uracil + Ribose 1-phosphate  (cytosol)

15. UMP:pyrophosphate phosphoribosyltransferase (rxn00711), EC 2.4.2.9
   Uracil + PRPP -> PPi + UMP  (cytosol)

16. deoxyuridine:orthophosphate 2-deoxy-D-ribosyltransferase (rxn01799), EC 2.4.2.1, 2.4.2.4, 2.4.2.23, 2.4.2.2
   Phosphate + H+ + Deoxyuridine <-> Uracil + deoxyribose-1-phosphate  (cytosol)

17. Thymidine:orthophosphate deoxyribosyltransferase (rxn01146), EC 2.4.2.4
   Phosphate + H+ + Thymidine <-> Thymine + deoxyribose-1-phosphate  (cytosol)

18. Cytidine:orthophosphate alpha-D-ribosyltransferase (rxn01648), EC 2.4.2.2
   Phosphate + H+ + Cytidine <-> Cytosine + Ribose 1-phosphate  (cytosol)

19. dGTP:uridine 5'-phosphotransferase (rxn01370), EC 2.7.1.48
   dGTP + Uridine -> UMP + dGDP  (cytosol)

20. dUTP:uridine 5'-phosphotransferase (rxn01679), EC 2.7.1.48
   Uridine + dUTP -> UMP + dUDP  (cytosol)

21. ATP:dTMP phosphotransferase (rxn01517), EC 2.7.4.4, 2.7.4.9
   ATP + dUMP <-> ADP + dUDP  (cytosol)

22. ATP:nucleoside-diphosphate phosphatransferase (rxn01678), EC 2.7.4.6
   ATP + dUDP <-> ADP + dUTP  (cytosol)

23. dUTP nucleotidohydrolase (rxn01519), EC 3.6.1.19, 3.6.1.23
   H2O + dUTP -> PPi + dUMP  (cytosol)

24. 5'-nucleotidase (dUMP) (rxn01521), EC 3.1.3.5, 3.1.3.5
   H2O + dUMP -> Phosphate + H+ + Deoxyuridine  (cytosol)

25. ATP:deoxyuridine 5'-phosphotransferase (rxn01518), EC 2.7.1.21
   ATP + Deoxyuridine -> ADP + dUMP  (cytosol)

26. dUTP:cytidine 5'-phosphotransferase (rxn01706), EC 2.7.1.48
   dUTP + Cytidine -> CMP + dUDP  (cytosol)

27. Ribonucleotide reductase: UTP (rxn05236), EC 1.17.4.2
   UTP + trdrd -> H2O + dUTP + trdox  (cytosol)

28. Cytidine-5'-monophosphate phosphohydrolase (rxn00363), EC 3.1.3.5, 3.1.3.5
   H2O + CMP -> Phosphate + H+ + Cytidine  (cytosol)

29. ATP:cytidine 5'-phosphotransferase (rxn00365), EC 2.7.1.48
   ATP + Cytidine -> ADP + CMP  (cytosol)

30. GTP:cytidine 5'-phosphotransferase (rxn00369), EC 2.7.1.48
   GTP + Cytidine -> GDP + CMP  (cytosol)

31. ITP:cytidine 5'-phosphotransferase (rxn00707), EC 2.7.1.48
   ITP + Cytidine -> CMP + IDP  (cytosol)

32. Cytidine aminohydrolase (rxn01368), EC 3.5.4.5
   H2O + H+ + Cytidine -> NH3 + Uridine  (cytosol)

33. dGTP:cytidine 5'-phosphotransferase (rxn01510), EC 2.7.1.48
   dGTP + Cytidine -> CMP + dGDP  (cytosol)

34. ATP:CMP phosphotransferase (rxn00364), EC 2.7.4.14
   ATP + CMP <-> ADP + CDP  (cytosol)

35. Carbon-dioxide:L-glutamine amido-ligase (ADP-forming, (rxn00414), EC 6.3.5.5
   H2O + 2 ATP + L-Glutamine + H2CO3 -> 2 ADP + Phosphate + L-Glutamate + H+ + Carbamoylphosphate  (cytosol)

36. Carbamoyl-phosphate:L-aspartate carbamoyltransferase (rxn01018), EC 2.1.3.2
   L-Aspartate + Carbamoylphosphate -> Phosphate + 2 H+ + N-Carbamoyl-L-aspartate  (cytosol)

37. (S)-Dihydroorotate amidohydrolase (rxn01465), EC 3.5.2.3
   H2O + S-Dihydroorotate <-> H+ + N-Carbamoyl-L-aspartate  (cytosol)

38. ATP:dTMP phosphotransferase (rxn01513), EC 2.7.4.12, 2.7.4.9
   ATP + dTMP <-> ADP + dTDP  (cytosol)

39. Deoxycytidine aminohydrolase (rxn01800), EC 3.5.4.14, 3.5.4.5
   H2O + H+ + Deoxycytidine -> NH3 + Deoxyuridine  (cytosol)

40. 2',3'-Cyclic UMP 3'-nucleotidohydrolase (rxn02522), EC 3.1.4.16
   H2O + 2',3'-Cyclic UMP -> 3'-UMP  (cytosol)

41. Uridine 3'-monophosphate phosphohydrolase (rxn01367), EC 3.1.3.6
   H2O + 3'-UMP -> Phosphate + H+ + Uridine  (cytosol)

42. 2',3'-Cyclic CMP 3'-nucleotidohydrolase (rxn02762), EC 3.1.4.16
   H2O + 2',3'-Cyclic CMP -> 3'-CMP  (cytosol)

43. Cytidine 3'-phosphate phosphohydrolase (rxn01704), EC 3.1.3.6
   H2O + 3'-CMP -> Phosphate + H+ + Cytidine  (cytosol)

44. TRDR (rxn05289), EC 1.6.4.5, 1.8.1.9
   NADP + trdrd -> NADPH + H+ + trdox  (cytosol)

45. 2'-Deoxyuridine 5'-diphosphate:oxidized-thioredoxin (rxn06075), EC 1.17.4.1
   UDP + trdrd -> H2O + dUDP + trdox  (cytosol)

46. (S)-Dihydroorotate:oxygen oxidoreductase (rxn01360), EC 1.3.3.1, 1.3.99.11
   O2 + S-Dihydroorotate -> H2O2 + Orotate  (cytosol)

47. (S)-Dihydroorotate:(acceptor) oxidoreductase (rxn01361), EC 1.3.1.14, 1.3.99.11, 1.3.3.2
   NADH + H+ + Orotate -> NAD + S-Dihydroorotate  (cytosol)

48. Orotidine-5'-phosphate:pyrophosphate phosphoribosyltransferase (rxn01362), EC 2.4.2.10
   PRPP + Orotate -> PPi + Orotidylic acid  (cytosol)